A KEGG organism pathway
Organism: Blastococcus sp. PRF04-17 (Prokaryotes > Bacteria > Actinomycetota > Blastococcus)
The steps and any description are KEGG's general ones. This genome's genes are matched to them by orthology.

Reaction sequence 1:
1. beta-D-Glucose 6-phosphate => D-Glucono-1,5-lactone 6-phosphate. beta-D-Glucose 6-phosphate + NADP+ <=> D-Glucono-1,5-lactone 6-phosphate + NADPH + H+ (R02736, EC 1.1.1.363, 1.1.1.49). Catalysed by glucose-6-phosphate 1-dehydrogenase: zwf (MVA48_01630), MVA48_04255. Alternatively: beta-D-Glucose 6-phosphate + NAD+ <=> D-Glucono-1,5-lactone 6-phosphate + NADH + H+ (R10907, EC 1.1.1.363). Catalysed by glucose-6-phosphate 1-dehydrogenase: zwf, MVA48_04255.
2. D-Glucono-1,5-lactone 6-phosphate => 6-Phospho-D-gluconate. D-Glucono-1,5-lactone 6-phosphate + H2O <=> 6-Phospho-D-gluconate (R02035, EC 3.1.1.31). Catalysed by 6-phosphogluconolactonase: pgl (MVA48_10460).
3. 6-Phospho-D-gluconate => D-Ribulose 5-phosphate. 6-Phospho-D-gluconate + NADP+ <=> D-Ribulose 5-phosphate + CO2 + NADPH + H+ (R01528, EC 1.1.1.44). Catalysed by 6-phosphogluconate dehydrogenase: gnd (MVA48_16350). Alternatively: 6-Phospho-D-gluconate + NAD+ <=> D-Ribulose 5-phosphate + CO2 + NADH + H+ (R10221, EC 1.1.1.343). Catalysed by 6-phosphogluconate dehydrogenase: gnd.
4. D-Ribulose 5-phosphate <=> D-Xylulose 5-phosphate (R01529, EC 5.1.3.1). Catalysed by ribulose-phosphate 3-epimerase: rpe (MVA48_05095).
5. From the product of step 3: D-Ribulose 5-phosphate <=> D-Ribose 5-phosphate. D-Ribose 5-phosphate <=> D-Ribulose 5-phosphate (R01056, EC 5.3.1.6). Catalysed by ribose 5-phosphate isomerase B: MVA48_08630.
6. D-Ribose 5-phosphate + D-Xylulose 5-phosphate <=> Sedoheptulose 7-phosphate + D-Glyceraldehyde 3-phosphate. Sedoheptulose 7-phosphate + D-Glyceraldehyde 3-phosphate <=> D-Ribose 5-phosphate + D-Xylulose 5-phosphate (R01641, EC 2.2.1.1). Catalysed by transketolase: tkt (MVA48_01640), MVA48_04340, MVA48_04345.
7. Sedoheptulose 7-phosphate + D-Glyceraldehyde 3-phosphate <=> D-Erythrose 4-phosphate + D-Fructose 6-phosphate (R08575, EC 2.2.1.2). Catalysed by transaldolase: tal (MVA48_01635).
8. D-Erythrose 4-phosphate + D-Xylulose 5-phosphate <=> D-Fructose 6-phosphate + D-Glyceraldehyde 3-phosphate. D-Fructose 6-phosphate + D-Glyceraldehyde 3-phosphate <=> D-Erythrose 4-phosphate + D-Xylulose 5-phosphate (R01067, EC 2.2.1.1). Catalysed by transketolase: tkt, MVA48_04340, MVA48_04345.
9. D-Fructose 6-phosphate <=> alpha-D-Glucose 6-phosphate. alpha-D-Glucose 6-phosphate <=> D-Fructose 6-phosphate (R13199, EC 5.3.1.9). Catalysed by glucose-6-phosphate isomerase: pgi (MVA48_02535).
10. alpha-D-Glucose 6-phosphate <=> beta-D-Glucose 6-phosphate (R02739, EC 5.3.1.9). Catalysed by glucose-6-phosphate isomerase: pgi.

Reaction sequence 2:
1. alpha-D-Glucose => alpha-D-Glucose 6-phosphate. ATP + alpha-D-Glucose <=> ADP + alpha-D-Glucose 6-phosphate (R01786, EC 2.7.1.2). Catalysed by glucokinase: MVA48_06425. Alternatively: Polyphosphate + alpha-D-Glucose <=> Polyphosphate + alpha-D-Glucose 6-phosphate (R02189, EC 2.7.1.63). Catalysed by polyphosphate glucokinase: MVA48_01210.
2. alpha-D-Glucose 6-phosphate <=> D-Fructose 6-phosphate. Reaction R13199 (pgi), as in step 9 of reaction sequence 1.
3. D-Fructose 6-phosphate => D-Fructose 1,6-bisphosphate. ATP + D-Fructose 6-phosphate <=> ADP + D-Fructose 1,6-bisphosphate (R00756, EC 2.7.1.11). Catalysed by ATP-dependent phosphofructokinase / diphosphate-dependent phosphofructokinase: MVA48_16075.
4. D-Fructose 1,6-bisphosphate <=> Glycerone phosphate + D-Glyceraldehyde 3-phosphate (R01068, EC 4.1.2.13). Catalysed by fructose-bisphosphate aldolase, class II: fbaA (MVA48_17800).
5. Glycerone phosphate <=> D-Glyceraldehyde 3-phosphate. D-Glyceraldehyde 3-phosphate <=> Glycerone phosphate (R01015, EC 5.3.1.1). Catalysed by triosephosphate isomerase (TIM): tpiA (MVA48_01585).
6. D-Glyceraldehyde 3-phosphate <=> 3-Phospho-D-glyceroyl phosphate. D-Glyceraldehyde 3-phosphate + Orthophosphate + NAD+ <=> 3-Phospho-D-glyceroyl phosphate + NADH + H+ (R01061, EC 1.2.1.12). Catalysed by glyceraldehyde 3-phosphate dehydrogenase (phosphorylating): gap (MVA48_01575).
7. 3-Phospho-D-glyceroyl phosphate <=> 3-Phospho-D-glycerate. ATP + 3-Phospho-D-glycerate <=> ADP + 3-Phospho-D-glyceroyl phosphate (R01512, EC 2.7.2.3). Catalysed by phosphoglycerate kinase: MVA48_01580.
8. 3-Phospho-D-glycerate <=> 2-Phospho-D-glycerate. 2-Phospho-D-glycerate <=> 3-Phospho-D-glycerate (R01518, EC 5.4.2.11). Catalysed by 2,3-bisphosphoglycerate-dependent phosphoglycerate mutase: MVA48_18515.
9. 2-Phospho-D-glycerate <=> Phosphoenolpyruvate. 2-Phospho-D-glycerate <=> Phosphoenolpyruvate + H2O (R00658, EC 4.2.1.11). Catalysed by enolase 1/2/3: eno (MVA48_11915).
10. Phosphoenolpyruvate => Pyruvate. ATP + Pyruvate <=> ADP + Phosphoenolpyruvate (R00200, EC 2.7.1.40). Catalysed by pyruvate kinase: pyk (MVA48_05650).

Reaction sequence 3:
1. Acetyl-CoA + Oxaloacetate <=> Citrate. Citrate + CoA <=> Acetyl-CoA + H2O + Oxaloacetate (R00351, EC 2.3.3.1). Catalysed by citrate synthase: MVA48_02650, MVA48_11480, MVA48_12345.
2. Citrate => Isocitrate. Citrate <=> cis-Aconitate + H2O (R01325, EC 4.2.1.3). Catalysed by aconitate hydratase A / 2-methylisocitrate dehydratase: MVA48_01775. Then: Isocitrate <=> cis-Aconitate + H2O (R01900, EC 4.2.1.3). Catalysed by aconitate hydratase A / 2-methylisocitrate dehydratase: MVA48_01775. Alternatively: Citrate <=> Isocitrate (R01324, EC 4.2.1.3). Catalysed by aconitate hydratase A / 2-methylisocitrate dehydratase: MVA48_01775.
3. Isocitrate => 2-Oxoglutarate. Isocitrate + NADP+ <=> Oxalosuccinate + NADPH + H+ (R01899, EC 1.1.1.42). Catalysed by isocitrate dehydrogenase: MVA48_13095, MVA48_19585. Then: Oxalosuccinate <=> 2-Oxoglutarate + CO2 (R00268, EC 1.1.1.42). Catalysed by isocitrate dehydrogenase: MVA48_13095, MVA48_19585. Alternatively: Isocitrate + NADP+ <=> 2-Oxoglutarate + CO2 + NADPH + H+ (R00267, EC 1.1.1.42). Catalysed by isocitrate dehydrogenase: MVA48_13095, MVA48_19585.
4. 2-Oxoglutarate + Enzyme N6-(lipoyl)lysine => [Dihydrolipoyllysine-residue succinyltransferase] S-succinyldihydrolipoyllysine. 2-Oxoglutarate + Thiamin diphosphate <=> 3-Carboxy-1-hydroxypropyl-ThPP + CO2 (R00621, EC 1.2.4.2). Catalysed by multifunctional 2-oxoglutarate metabolism enzyme: MVA48_20875. Then: 3-Carboxy-1-hydroxypropyl-ThPP + Enzyme N6-(lipoyl)lysine <=> [Dihydrolipoyllysine-residue succinyltransferase] S-succinyldihydrolipoyllysine + Thiamin diphosphate (R03316, EC 1.2.4.2). Catalysed by multifunctional 2-oxoglutarate metabolism enzyme: MVA48_20875. Alternatively: 2-Oxoglutarate + Enzyme N6-(lipoyl)lysine <=> [Dihydrolipoyllysine-residue succinyltransferase] S-succinyldihydrolipoyllysine + CO2 (R01700, EC 1.2.4.2). Catalysed by multifunctional 2-oxoglutarate metabolism enzyme: MVA48_20875.
5. [Dihydrolipoyllysine-residue succinyltransferase] S-succinyldihydrolipoyllysine => Succinyl-CoA + Enzyme N6-(dihydrolipoyl)lysine. Succinyl-CoA + Enzyme N6-(dihydrolipoyl)lysine <=> CoA + [Dihydrolipoyllysine-residue succinyltransferase] S-succinyldihydrolipoyllysine (R02570, EC 2.3.1.61). Catalysed by multifunctional 2-oxoglutarate metabolism enzyme: MVA48_20875.
6. Enzyme N6-(dihydrolipoyl)lysine => Enzyme N6-(lipoyl)lysine. Enzyme N6-(dihydrolipoyl)lysine + NAD+ <=> Enzyme N6-(lipoyl)lysine + NADH + H+ (R07618, EC 1.8.1.4). Catalysed by dihydrolipoyl dehydrogenase: lpdA (MVA48_06605).
  Alternative to steps 4-5: 2-Oxoglutarate <=> Succinyl-CoA. 2 Reduced ferredoxin + Succinyl-CoA + CO2 + 2 H+ <=> 2 Oxidized ferredoxin + 2-Oxoglutarate + CoA (R01197, EC 1.2.7.11, 1.2.7.3). Catalysed by 2-oxoglutarate/2-oxoacid ferredoxin oxidoreductase subunit alpha: MVA48_00035, MVA48_18870; 2-oxoglutarate/2-oxoacid ferredoxin oxidoreductase subunit beta: MVA48_00040, MVA48_18865.
7. Succinyl-CoA <=> Succinate. ATP + Succinate + CoA <=> ADP + Orthophosphate + Succinyl-CoA (R00405, EC 6.2.1.5). Catalysed by succinyl-CoA synthetase alpha subunit: sucD (MVA48_19535); succinyl-CoA synthetase beta subunit: sucC (MVA48_19530).
8. Succinate <=> Fumarate. Quinone + Succinate <=> Hydroquinone + Fumarate (R02164, EC 1.3.5.1). Catalysed by succinate dehydrogenase flavoprotein subunit: MVA48_11225, MVA48_11300; succinate dehydrogenase iron-sulfur subunit: MVA48_11230, MVA48_11305; succinate dehydrogenase cytochrome b subunit: MVA48_11220.
9. Fumarate <=> (S)-Malate. (S)-Malate <=> Fumarate + H2O (R01082, EC 4.2.1.2). Catalysed by fumarate hydratase, class II: MVA48_11475.
10. (S)-Malate => Oxaloacetate. (S)-Malate + NAD+ <=> Oxaloacetate + NADH + H+ (R00342, EC 1.1.1.37). Catalysed by malate dehydrogenase: mdh (MVA48_19580). Alternatively: (S)-Malate + Quinone <=> Oxaloacetate + Hydroquinone (R00361, EC 1.1.5.4). Catalysed by malate dehydrogenase (quinone): mqo (MVA48_02995).

Reaction sequence 4:
1. Glycine + Lipoylprotein <=> [Protein]-S8-aminomethyldihydrolipoyllysine + CO2 (R03425, EC 1.4.4.2). Catalysed by glycine cleavage system P protein (glycine dehydrogenase): gcvP (MVA48_04040).
2. [Protein]-S8-aminomethyldihydrolipoyllysine + Tetrahydrofolate <=> Dihydrolipoylprotein + 5,10-Methylenetetrahydrofolate + Ammonia (R04125, EC 2.1.2.10). Catalysed by glycine cleavage system T protein (aminomethyltransferase): gcvT (MVA48_06590).
3. Dihydrolipoylprotein => Lipoylprotein. Dihydrolipoylprotein + NAD+ <=> Lipoylprotein + NADH + H+ (R03815, EC 1.8.1.4). Catalysed by dihydrolipoyl dehydrogenase: lpdA.
4. From the substrate of step 2: Glycine + Tetrahydrofolate => Ammonia + 5,10-Methylenetetrahydrofolate. Glycine + Tetrahydrofolate + NAD+ <=> 5,10-Methylenetetrahydrofolate + Ammonia + CO2 + NADH + H+ (R01221, EC 1.4.1.27). Catalysed by glycine cleavage system P protein (glycine dehydrogenase): gcvP; dihydrolipoyl dehydrogenase: lpdA; glycine cleavage system T protein (aminomethyltransferase): gcvT; glycine cleavage system H protein: gcvH (MVA48_04070).

Reaction sequence 5:
1. 3-Phospho-D-glycerate => 3-Phosphonooxypyruvate. 3-Phospho-D-glycerate + NAD+ <=> 3-Phosphonooxypyruvate + NADH + H+ (R01513, EC 1.1.1.95). Catalysed by D-3-phosphoglycerate dehydrogenase / 2-oxoglutarate reductase: MVA48_08470, serA (MVA48_21435).
2. 3-Phosphonooxypyruvate => O-Phospho-L-serine. O-Phospho-L-serine + 2-Oxoglutarate <=> 3-Phosphonooxypyruvate + L-Glutamate (R04173, EC 2.6.1.52). Catalysed by phosphoserine aminotransferase: serC (MVA48_12355).
3. O-Phospho-L-serine => L-Serine. O-Phospho-L-serine + H2O <=> L-Serine + Orthophosphate (R00582, EC 3.1.3.3). Catalysed by phosphoserine phosphatase: serB (MVA48_09530).

Reaction sequence 6 (genes listed for only part of it):
1. CO2 + D-Ribulose 1,5-bisphosphate => 3-Phospho-D-glycerate. Reaction R00024. No gene is listed for this step.
2. 3-Phospho-D-glycerate <=> 3-Phospho-D-glyceroyl phosphate. Reaction R01512 (MVA48_01580), as in step 7 of reaction sequence 2.
3. 3-Phospho-D-glyceroyl phosphate <=> D-Glyceraldehyde 3-phosphate. Reaction R01061 (gap), as in step 6 of reaction sequence 2.
4. D-Glyceraldehyde 3-phosphate <=> Glycerone phosphate. Reaction R01015 (tpiA), as in step 5 of reaction sequence 2.
5. D-Glyceraldehyde 3-phosphate + Glycerone phosphate <=> D-Fructose 1,6-bisphosphate. Reaction R01068 (fbaA), as in step 4 of reaction sequence 2.
6. D-Fructose 1,6-bisphosphate => D-Fructose 6-phosphate. D-Fructose 1,6-bisphosphate + H2O <=> D-Fructose 6-phosphate + Orthophosphate (R00762, EC 3.1.3.11). Catalysed by fructose-1,6-bisphosphatase II: glpX (MVA48_11455).
7. D-Fructose 6-phosphate + D-Glyceraldehyde 3-phosphate <=> D-Erythrose 4-phosphate + D-Xylulose 5-phosphate. Reaction R01067 (tkt, MVA48_04340, MVA48_04345), as in step 8 of reaction sequence 1.
8. D-Erythrose 4-phosphate + Glycerone phosphate => Sedoheptulose 1,7-bisphosphate. Sedoheptulose 1,7-bisphosphate <=> Glycerone phosphate + D-Erythrose 4-phosphate (R01829, EC 4.1.2.13). Catalysed by fructose-bisphosphate aldolase, class II: fbaA.
9. From the product of step 7: D-Erythrose 4-phosphate + D-Fructose 6-phosphate <=> Sedoheptulose 7-phosphate + D-Glyceraldehyde 3-phosphate. Reaction R08575 (tal), as in step 7 of reaction sequence 1.
10. From the product of step 8: Sedoheptulose 1,7-bisphosphate => Sedoheptulose 7-phosphate. Reaction R01845. No gene is listed for this step.
11. Sedoheptulose 7-phosphate + D-Glyceraldehyde 3-phosphate <=> D-Ribose 5-phosphate + D-Xylulose 5-phosphate. Reaction R01641 (tkt, MVA48_04340, MVA48_04345), as in step 6 of reaction sequence 1.
12. D-Ribose 5-phosphate <=> D-Ribulose 5-phosphate. Reaction R01056 (MVA48_08630), as in step 5 of reaction sequence 1.
13. From the product of step 11: D-Xylulose 5-phosphate <=> D-Ribulose 5-phosphate. Reaction R01529 (rpe), as in step 4 of reaction sequence 1.
14. D-Ribulose 5-phosphate => D-Ribulose 1,5-bisphosphate. Reaction R01523. No gene is listed for this step.

Reaction sequence 7 (genes listed for only part of it):
1. Acetyl-CoA <=> Pyruvate. 2 Reduced ferredoxin + Acetyl-CoA + CO2 + 2 H+ <=> 2 Oxidized ferredoxin + Pyruvate + CoA (R01196, EC 1.2.7.11). Catalysed by 2-oxoglutarate/2-oxoacid ferredoxin oxidoreductase subunit alpha: MVA48_00035, MVA48_18870; 2-oxoglutarate/2-oxoacid ferredoxin oxidoreductase subunit beta: MVA48_00040, MVA48_18865.
2. Pyruvate => Phosphoenolpyruvate. ATP + Pyruvate + H2O <=> AMP + Phosphoenolpyruvate + Orthophosphate (R00199, EC 2.7.9.2). Catalysed by pyruvate, water dikinase: MVA48_02905, MVA48_02915. Alternatively: ATP + Pyruvate + Orthophosphate <=> AMP + Phosphoenolpyruvate + Diphosphate (R00206, EC 2.7.9.1). Catalysed by pyruvate, orthophosphate dikinase: ppdK (MVA48_07900).
3. Phosphoenolpyruvate => Oxaloacetate. Orthophosphate + Oxaloacetate <=> H2O + Phosphoenolpyruvate + CO2 (R00345, EC 4.1.1.31). Catalysed by phosphoenolpyruvate carboxylase: ppc (MVA48_12295).
4. Oxaloacetate <=> (S)-Malate. Reaction R00342 (mdh), as in step 10 of reaction sequence 3.
5. (S)-Malate <=> Fumarate. Reaction R01082 (MVA48_11475), as in step 9 of reaction sequence 3.
6. Fumarate <=> Succinate. Reaction R02164 (MVA48_11225, MVA48_11300, MVA48_11230, MVA48_11305, MVA48_11220), as in step 8 of reaction sequence 3.
7. Succinate <=> Succinyl-CoA. Reaction R00405 (sucD, sucC), as in step 7 of reaction sequence 3.
8. Succinyl-CoA <=> 2-Oxoglutarate. Reaction R01197 (MVA48_00035, MVA48_18870, MVA48_00040, MVA48_18865), as in the alternative to steps 4-5 of reaction sequence 3.
9. 2-Oxoglutarate <=> Isocitrate. Reaction R00267 (MVA48_13095, MVA48_19585), as in step 3 of reaction sequence 3.
10. Isocitrate => cis-Aconitate. Reaction R01900 (MVA48_01775), as in step 2 of reaction sequence 3.
11. cis-Aconitate => Citrate. Reaction R01325 (MVA48_01775), as in step 2 of reaction sequence 3.
12. Citrate => (3S)-Citryl-CoA. Reaction R01322. No gene is listed for this step.
13. (3S)-Citryl-CoA => Oxaloacetate + Acetyl-CoA. Reaction R00354. No gene is listed for this step.

Reaction sequence 8 (genes listed for only part of it):
1. Glycine => L-Serine. 5,10-Methylenetetrahydrofolate + Glycine + H2O <=> Tetrahydrofolate + L-Serine (R00945, EC 2.1.2.1). Catalysed by glycine hydroxymethyltransferase: MVA48_06295.
2. L-Serine => Hydroxypyruvate. L-Serine + Glyoxylate <=> Hydroxypyruvate + Glycine (R00588, EC 2.6.1.45). Catalysed by alanine-glyoxylate transaminase / serine-glyoxylate transaminase / serine-pyruvate transaminase: MVA48_05340.
3. Hydroxypyruvate => D-Glycerate. Reaction R01388. No gene is listed for this step.
4. D-Glycerate => 2-Phospho-D-glycerate. Reaction R08572. No gene is listed for this step.
5. 2-Phospho-D-glycerate <=> Phosphoenolpyruvate. Reaction R00658 (eno), as in step 9 of reaction sequence 2.
6. Phosphoenolpyruvate => Oxaloacetate. Reaction R00345 (ppc), as in step 3 of reaction sequence 7.
7. Oxaloacetate <=> (S)-Malate. Reaction R00342 (mdh), as in step 10 of reaction sequence 3.
8. (S)-Malate => L-Malyl-CoA. Reaction R01256. No gene is listed for this step.
9. L-Malyl-CoA <=> Glyoxylate. Reaction R00473. No gene is listed for this step.
10. Glyoxylate => Glycine. Reaction R00588 (MVA48_05340), as in step 2 of reaction sequence 8.

Reaction sequence 9 (genes listed for only part of it):
1. D-Gluconic acid => 2-Dehydro-3-deoxy-D-gluconate. Reaction R01538. No gene is listed for this step.
2. 2-Dehydro-3-deoxy-D-gluconate => 2-Dehydro-3-deoxy-6-phospho-D-gluconate. ATP + 2-Dehydro-3-deoxy-D-gluconate <=> ADP + 2-Dehydro-3-deoxy-6-phospho-D-gluconate (R01541, EC 2.7.1.45). Catalysed by 2-dehydro-3-deoxygluconokinase: MVA48_14000.
3. 2-Dehydro-3-deoxy-6-phospho-D-gluconate <=> D-Glyceraldehyde 3-phosphate + Pyruvate (R05605, EC 4.1.2.14). Catalysed by 2-dehydro-3-deoxyphosphogluconate aldolase / (4S)-4-hydroxy-2-oxoglutarate aldolase: MVA48_14005.
4. D-Glyceraldehyde 3-phosphate <=> 3-Phospho-D-glyceroyl phosphate. Reaction R01061 (gap), as in step 6 of reaction sequence 2.
5. 3-Phospho-D-glyceroyl phosphate <=> 3-Phospho-D-glycerate. Reaction R01512 (MVA48_01580), as in step 7 of reaction sequence 2.

Reaction sequence 10:
1. Propanoyl-CoA => (S)-Methylmalonyl-CoA. ATP + Propanoyl-CoA + HCO3- <=> ADP + Orthophosphate + (S)-Methylmalonyl-CoA (R01859, EC 6.4.1.3). Catalysed by acetyl-CoA/propionyl-CoA/long-chain acyl-CoA carboxylase, biotin carboxylase, biotin carboxyl carrier protein: MVA48_19870; propionyl-CoA/long-chain acyl-CoA carboxylase carboxyl transferase subunit: MVA48_19885.
2. (S)-Methylmalonyl-CoA => (R)-Methylmalonyl-CoA. (R)-Methylmalonyl-CoA <=> (S)-Methylmalonyl-CoA (R02765, EC 5.1.99.1). Catalysed by methylmalonyl-CoA/ethylmalonyl-CoA epimerase: mce (MVA48_21170).
3. (R)-Methylmalonyl-CoA <=> Succinyl-CoA (R00833, EC 5.4.99.2). Catalysed by methylmalonyl-CoA mutase: MVA48_19820, scpA (MVA48_19825).

Further reactions:
  Acetyl-CoA => Malonyl-CoA. ATP + Acetyl-CoA + HCO3- <=> ADP + Orthophosphate + Malonyl-CoA (R00742, EC 6.4.1.2). Catalysed by acetyl-CoA/propionyl-CoA/long-chain acyl-CoA carboxylase, biotin carboxylase, biotin carboxyl carrier protein: MVA48_19870.
  3-Hydroxypropionyl-CoA => Propenoyl-CoA. 3-Hydroxypropionyl-CoA <=> Propenoyl-CoA + H2O (R03045, EC 4.2.1.17). Catalysed by 3-hydroxyacyl-CoA dehydrogenase / enoyl-CoA hydratase / 3-hydroxybutyryl-CoA epimerase: MVA48_09155.
  Crotonoyl-CoA <=> (S)-3-Hydroxybutanoyl-CoA. (S)-3-Hydroxybutanoyl-CoA <=> Crotonoyl-CoA + H2O (R03026, EC 4.2.1.17). Catalysed by 3-hydroxyacyl-CoA dehydrogenase / enoyl-CoA hydratase / 3-hydroxybutyryl-CoA epimerase: MVA48_09155.
  (S)-3-Hydroxybutanoyl-CoA <=> Acetoacetyl-CoA. (S)-3-Hydroxybutanoyl-CoA + NAD+ <=> Acetoacetyl-CoA + NADH + H+ (R01975, EC 1.1.1.35). Catalysed by 3-hydroxyacyl-CoA dehydrogenase / enoyl-CoA hydratase / 3-hydroxybutyryl-CoA epimerase: MVA48_09155.
  Acetoacetyl-CoA <=> Acetyl-CoA. 2 Acetyl-CoA <=> CoA + Acetoacetyl-CoA (R00238, EC 2.3.1.9). Catalysed by acetyl-CoA C-acetyltransferase: MVA48_00080, MVA48_09160, MVA48_09935, MVA48_11870, MVA48_14985, MVA48_21175, MVA48_22895.
  (2S)-Ethylmalonyl-CoA <=> (2R)-Ethylmalonyl-CoA (R09979, EC 5.1.99.1). Catalysed by methylmalonyl-CoA/ethylmalonyl-CoA epimerase: mce.
  (2R)-Ethylmalonyl-CoA <=> (2S)-Methylsuccinyl-CoA (R09292, EC 5.4.99.63). Catalysed by ethylmalonyl-CoA mutase: MVA48_21090.
  Glyoxylate + L-Glutamate => 2-Oxoglutarate + Glycine. Glycine + 2-Oxoglutarate <=> Glyoxylate + L-Glutamate (R00372, EC 2.6.1.44). Catalysed by alanine-glyoxylate transaminase / serine-glyoxylate transaminase / serine-pyruvate transaminase: MVA48_05340.
  Glyoxylate => Glycine. L-Alanine + Glyoxylate <=> Pyruvate + Glycine (R00369, EC 2.6.1.44). Catalysed by alanine-glyoxylate transaminase / serine-glyoxylate transaminase / serine-pyruvate transaminase: MVA48_05340.
  (S)-Malate <=> Pyruvate. (S)-Malate + NAD+ <=> Pyruvate + CO2 + NADH + H+ (R00214, EC 1.1.1.38). Catalysed by malate dehydrogenase (oxaloacetate-decarboxylating): MVA48_20855.
  Acetate <=> Acetyl phosphate. ATP + Acetate <=> ADP + Acetyl phosphate (R00315, EC 2.7.2.1). Catalysed by acetate kinase: MVA48_02040, MVA48_12935.
  Acetate => Acetyl-CoA. ATP + Acetate + CoA <=> AMP + Diphosphate + Acetyl-CoA (R00235, EC 6.2.1.1). Catalysed by acetyl-CoA synthetase: acs (MVA48_13700).
  10-Formyltetrahydrofolate => 5,10-Methenyltetrahydrofolate. 5,10-Methenyltetrahydrofolate + H2O <=> 10-Formyltetrahydrofolate + H+ (R01655, EC 3.5.4.9). Catalysed by methylenetetrahydrofolate dehydrogenase (NADP+) / methenyltetrahydrofolate cyclohydrolase: MVA48_19570; methenyltetrahydrofolate cyclohydrolase: MVA48_04125.
  5,10-Methenyltetrahydrofolate => 5,10-Methylenetetrahydrofolate. 5,10-Methylenetetrahydrofolate + NADP+ <=> 5,10-Methenyltetrahydrofolate + NADPH (R01220, EC 1.5.1.5). Catalysed by methylenetetrahydrofolate dehydrogenase (NADP+) / methenyltetrahydrofolate cyclohydrolase: MVA48_19570.
  5,10-Methylenetetrahydrofolate => 5-Methyltetrahydrofolate. 5-Methyltetrahydrofolate + NAD+ <=> 5,10-Methylenetetrahydrofolate + NADH + H+ (R07168, EC 1.5.1.54). Catalysed by methylenetetrahydrofolate reductase (NADH): metF (MVA48_06255).
  Propanoyl-CoA => Propenoyl-CoA. Propanoyl-CoA + Oxygen <=> Propenoyl-CoA + Hydrogen peroxide (R12356, EC 1.3.3.6). Catalysed by acyl-CoA oxidase: MVA48_14995.
  D-Ribose 5-phosphate <=> 5-Phospho-alpha-D-ribose 1-diphosphate. ATP + D-Ribose 5-phosphate <=> AMP + 5-Phospho-alpha-D-ribose 1-diphosphate (R01049, EC 2.7.6.1). Catalysed by ribose-phosphate pyrophosphokinase: MVA48_12030.
  (Z)-But-2-ene-1,2,3-tricarboxylate <=> (2S,3R)-3-Hydroxybutane-1,2,3-tricarboxylate. (2S,3R)-3-Hydroxybutane-1,2,3-tricarboxylate <=> (Z)-But-2-ene-1,2,3-tricarboxylate + H2O (R04425, EC 4.2.1.99). Catalysed by aconitate hydratase A / 2-methylisocitrate dehydratase: MVA48_01775.
  (S)-Malate <=> Acetyl-CoA + Glyoxylate. (S)-Malate + CoA <=> Acetyl-CoA + H2O + Glyoxylate (R00472, EC 2.3.3.9). Catalysed by malate synthase: MVA48_15775.
  Pyruvate => Acetyl-CoA. Pyruvate + CoA + NAD+ <=> Acetyl-CoA + CO2 + NADH + H+ (R00209, EC 1.2.1.104). Catalysed by pyruvate dehydrogenase E1 component: aceE (MVA48_07120); dihydrolipoyl dehydrogenase: lpdA; pyruvate dehydrogenase E2 component (dihydrolipoyllysine-residue acetyltransferase): sucB (MVA48_06615).
  Butanoyl-CoA => Crotonoyl-CoA. Butanoyl-CoA + FAD <=> FADH2 + Crotonoyl-CoA (R01175, EC 1.3.3.6). Catalysed by acyl-CoA oxidase: MVA48_14995.
  Crotonoyl-CoA => Butanoyl-CoA. Butanoyl-CoA + NADP+ <=> Crotonoyl-CoA + NADPH + H+ (R09738, EC 1.3.1.86). Catalysed by crotonyl-CoA reductase: MVA48_21160.
  2-Oxoglutarate => Succinyl-CoA. 2-Oxoglutarate + CoA + NAD+ <=> Succinyl-CoA + CO2 + NADH + H+ (R08549, EC 1.2.1.105). Catalysed by dihydrolipoyl dehydrogenase: lpdA; multifunctional 2-oxoglutarate metabolism enzyme: MVA48_20875.
  alpha-D-Glucose 6-phosphate <=> beta-D-Fructose 6-phosphate (R02740, EC 5.3.1.9). Catalysed by glucose-6-phosphate isomerase: pgi.
  L-Serine => Ammonia + Pyruvate. L-Serine <=> Pyruvate + Ammonia (R00220, EC 4.3.1.19). Catalysed by threonine dehydratase: ilvA (MVA48_11840).
  Ammonia => Carbamoyl phosphate. ATP + Ammonia + HCO3- <=> ADP + Carbamoyl phosphate + H2O (R00150, EC 2.7.2.2). Catalysed by carbamate kinase: MVA48_13045, MVA48_15535.
  Formate => CO2. Formate + NAD+ <=> H+ + CO2 + NADH (R00519, EC 1.17.1.9). Catalysed by formate dehydrogenase major subunit: MVA48_14610; formate dehydrogenase iron-sulfur subunit: MVA48_14595.
  D-Gluconic acid => 6-Phospho-D-gluconate. ATP + D-Gluconic acid <=> ADP + 6-Phospho-D-gluconate (R01737, EC 2.7.1.12). Catalysed by gluconokinase: MVA48_09790.

The pathway described above: Carbon metabolism - Blastococcus sp. PRF04-17
KEGG pathway blap01200
Class: Pathway map

Carbon metabolism is the most basic aspect of life. This map presents an overall view of central carbon metabolism, where the number of carbons is shown for each compound denoted by a circle, excluding a cofactor (CoA, CoM, THF, or THMPT) that is replaced by an asterisk. The map contains carbon utilization pathways of glycolysis (map00010), pentose phosphate pathway (map00030), and citrate cycle (map00020), and six known carbon fixation pathways (map00710 and map00720) as well as some pathways of methane metabolism (map00680). The six carbon fixation pathways are: (1) reductive pentose phosphate cycle (Calvin cycle) in plants and cyanobacteria that perform oxygenic photosynthesis, (2) reductive citrate cycle in photosynthetic green sulfur bacteria and some chemolithoautotrophs, (3) 3-hydroxypropionate bi-cycle in photosynthetic green nonsulfur bacteria, two variants of 4-hydroxybutyrate pathways in Crenarchaeota called (4) hydroxypropionate-hydroxybutyrate cycle and (5) dicarboxylate-hydroxybutyrate cycle, and (6) reductive acetyl-CoA pathway in methanogenic bacteria.

Modules complete in this genome:
  Serine biosynthesis, glycerate-3P => serine (M00020)
  Citrate cycle, first carbon oxidation, oxaloacetate => 2-oxoglutarate (M00010)
  Citrate cycle, second carbon oxidation, 2-oxoglutarate => oxaloacetate (M00011)
  Glycolysis, core module involving three-carbon compounds (M00002)
  Pentose phosphate pathway (Pentose phosphate cycle) (M00004)
  PRPP biosynthesis, ribose-5P => PRPP (M00005)
  Pentose phosphate pathway, oxidative phase, glucose-6P => ribulose-5P (M00006)
  Glycolysis (Embden-Meyerhof pathway), glucose => pyruvate (M00001)
  Pentose phosphate pathway, non-oxidative phase, fructose-6P => ribose-5P (M00007)
  Citrate cycle (TCA cycle, Krebs cycle) (M00009)
  Glycine cleavage system (M00621)
  CAM (Crassulacean acid metabolism), dark (M00168)
  Pyruvate oxidation, pyruvate => acetyl-CoA (M00307)
